# Degradation of aromatic compounds - Thermodesulfomicrobium sp. WS
KEGG pathway thew01220
Organism: Thermodesulfomicrobium sp. WS (Prokaryotes > Bacteria > Thermodesulfobacteriota > Thermodesulfomicrobium)
The steps and any description are KEGG's general ones. This genome's genes are matched to them by orthology.
Class: Pathway map

## Reactions
- Phenol => 4-Hydroxybenzoate. 4-Hydroxybenzoate <=> Phenol + CO2 (R01238, EC 4.1.1.61). Catalysed by flavin prenyltransferase: ubiX (TDMWS_12830).
- 1-Hydroxymethylnaphthalene => 1-Naphthaldehyde. 1-Hydroxymethylnaphthalene + NAD+ <=> 1-Naphthaldehyde + NADH + H+ (R06917, EC 1.1.1.1). Catalysed by alcohol dehydrogenase: TDMWS_21180.
- (2-Naphthyl)methanol => 2-Naphthaldehyde. (2-Naphthyl)methanol + NAD+ <=> 2-Naphthaldehyde + NADH + H+ (R06927, EC 1.1.1.1). Catalysed by alcohol dehydrogenase: TDMWS_21180.
